One subsystem of Pantoea.dispersa_6_model (LanCong07/maize), a genome-scale metabolic model of Pantoea dispersa: 3 reactions.
The model file names no subsystems; reactions are grouped by the subsystem or pathway that their identifiers have in BiGG, VMH, KEGG or MetaCyc, so a group may be only a fragment of its pathway.

1. Hydroxymethylglutaryl CoA reductase, EC 1.1.1.34
   Coenzyme A + R Mevalonate + 2 Nicotinamide adenine dinucleotide phosphate <-> 2 H+ + Hydroxymethylglutaryl CoA + 2 Nicotinamide adenine dinucleotide phosphate - reduced  (cytosol)

2. Phosphomevalonate kinase, EC 2.7.4.2
   R 5 Phosphomevalonate + ATP -> R 5 Diphosphomevalonate + ADP  (cytosol)

3. Diphosphomevalonate decarboxylase, EC 4.1.1.33
   R 5 Diphosphomevalonate + ATP -> ADP + CO2 + Isopentenyl diphosphate + Phosphate  (cytosol)

Subsystem: Sterol Biosynthesis